One subsystem of KBase model GCF_000511385.1, a genome-scale metabolic model of Phaeobacter gallaeciensis DSM 26640: 8 reactions and 7 genes.
The model file names no subsystems; reactions are grouped by the subsystem or pathway that their identifiers have in BiGG, VMH, KEGG or MetaCyc, so a group may be only a fragment of its pathway.

1. 5-methyltetrahydrofolate:NADP+ oxidoreductase, EC 1.5.1.20
   NADP + 5-Methyltetrahydrofolate ⇌ NADPH + H+ + 5-10-Methylenetetrahydrofolate  (cytosol)
   Genes: GAL_RS08485 and metF [GAL_RS11255]

2. 5,10-methylenetetrahydrofolate:NADP+ oxidoreductase, EC 1.5.1.5
   NADP + 5-10-Methylenetetrahydrofolate ⇌ NADPH + 5-10-Methenyltetrahydrofolate  (cytosol)
   Genes: folD [GAL_RS14205]

3. 5,10-Methenyltetrahydrofolate 5-hydrolase(decyclizing), EC 3.5.4.9
   H2O + 5-10-Methenyltetrahydrofolate ⇌ H+ + 10-Formyltetrahydrofolate  (cytosol)
   Genes: GAL_RS14215 or folD [GAL_RS14205]

4. Formate:tetrahydrofolate ligase (ADP-forming), EC 6.3.4.3
   ATP + Formate + Tetrahydrofolate ⇌ ADP + Phosphate + 10-Formyltetrahydrofolate  (cytosol)
   Genes: GAL_RS14215

5. 5-methyltetrahydrofolate:NAD+ oxidoreductase, EC 1.5.1.20
   NAD + 5-Methyltetrahydrofolate ⇌ NADH + H+ + 5-10-Methylenetetrahydrofolate  (cytosol)
   Genes: GAL_RS08485 and metF [GAL_RS11255]

6. 5-Formyltetrahydrofolate cyclo-ligase (ADP-forming), EC 6.3.3.2
   ATP + 5-Formyltetrahydrofolate → ADP + Phosphate + 5-10-Methenyltetrahydrofolate  (cytosol)
   Genes: GAL_RS05930

7. 5,6,7,8-Tetrahydrofolate:NADP+ oxidoreductase, EC 1.5.1.3
   NADP + Tetrahydrofolate ⇌ NADPH + H+ + Dihydrofolate  (cytosol)
   Genes: GAL_RS15740 or GAL_RS06260

8. Dihydrofolate:NADP+ oxidoreductase, EC 1.5.1.3
   NADP + Dihydrofolate ⇌ NADPH + H+ + Folate  (cytosol)
   Genes: GAL_RS15740 or GAL_RS06260

Genes: GAL_RS08485, metF, folD, GAL_RS14215, GAL_RS05930, GAL_RS15740, GAL_RS06260

Subsystem: One carbon pool by folate